One subsystem of AGORA2 Escherichia coli KTE106, a genome-scale metabolic model of Escherichia coli KTE106, version 2.01: 15 reactions and 22 genes.

1. 4-amino-5-hydroxymethyl-2-methylpyrimidine synthetase
   5-amino-1-(5-phospho-D-ribosyl)imidazole + Water → 4-Amino-5-hydroxymethyl-2-methylpyrimidine + glycolaldehyde + 0.5 O2 + hydrogenphosphate  (cytosol)
   Genes: WI9_RS04445

2. hydroxymethylpyrimidine kinase (ATP), EC 2.7.1.49
   4-Amino-5-hydroxymethyl-2-methylpyrimidine + ATP → 4-Amino-2-methyl-5-phosphomethylpyrimidine + ADP + proton  (cytosol)
   Genes: WI9_RS13975

3. phosphomethylpyrimidine kinase, EC 2.7.4.7
   4-Amino-2-methyl-5-phosphomethylpyrimidine + ATP → 2-Methyl-4-amino-5-hydroxymethylpyrimidine diphosphate + ADP  (cytosol)
   Genes: 1169374.3.2193_18.peg

4. thiamine-phosphate diphosphorylase, EC 2.5.1.3
   2-Methyl-4-amino-5-hydroxymethylpyrimidine diphosphate + 4-Methyl-5-(2-phosphoethyl)-thiazole + proton → Diphosphate + Thiamin monophosphate  (cytosol)
   Genes: WI9_RS04450

5. Thiamin Phosphatase, EC 3.1.3.1, 3.1.3.100, 3.1.3.2
   Water + Thiamin monophosphate → hydrogenphosphate + Thiamin  (cytosol)
   Genes: WP_001298457.1

6. thiamine kinase, EC 2.7.1.89
   ATP + Thiamin → ADP + proton + Thiamin monophosphate  (cytosol)
   Genes: WP_001116602.1 or WI9_RS18945

7. thiamine-phosphate kinase, EC 2.7.4.16
   ATP + Thiamin monophosphate → ADP + Thiamine diphosphate  (cytosol)
   Genes: WI9_RS22775 or WP_000752121.1

8. Thiamine-phosphate diphosphorylase
   2-Methyl-4-amino-5-hydroxymethylpyrimidine diphosphate + 4-Methyl-5-[2-(phosphonooxy)ethyl]-1,3-thiazole-2-carboxylate + 2 proton ⇌ Carbon dioxide + Diphosphate + Thiamin monophosphate  (cytosol)
   Genes: 1169374.3.4182_5.peg

9. thiaminase, EC 3.5.99.2
   Water + Thiamin → 4-Amino-5-hydroxymethyl-2-methylpyrimidine + 4-Methyl-5-(2-hydroxyethyl)-thiazole + proton  (cytosol)
   Genes: WP_001535687.1 or WI9_RS21230 or WP_001237072.1

10. hydroxyethylthiazole kinase, EC 2.7.1.50
   4-Methyl-5-(2-hydroxyethyl)-thiazole + ATP → 4-Methyl-5-(2-phosphoethyl)-thiazole + ADP + proton  (cytosol)
   Genes: WI9_RS13970 or WP_001195614.1

11. 4-amino-2-methyl-5-phosphomethylpyrimidine synthetase
   5-amino-1-(5-phospho-D-ribosyl)imidazole + Water + Nicotinamide adenine dinucleotide → 4-Amino-2-methyl-5-phosphomethylpyrimidine + 2 Formate + 3 proton + Nicotinamide adenine dinucleotide - reduced  (cytosol)

12. 4-amino-2-methyl-5-phosphomethylpyrimidine synthetase
   5-amino-1-(5-phospho-D-ribosyl)imidazole + S-Adenosyl-L-methionine → 4-Amino-2-methyl-5-phosphomethylpyrimidine + carbon monoxide + 5-Deoxyadenosine + Formate + 2 proton + L-methionine  (cytosol)
   Genes: 1169374.3.4183_16.peg

13. tRNA uracil 4-sulfurtransferase
   Adenylyl-[ThiS protein] + S-sulfanylcysteine-[IscS protein] + Nicotinamide adenine dinucleotide phosphate - reduced ⇌ AMP + HS-[IscS protein] + Nicotinamide adenine dinucleotide phosphate + Thiocarboxy-[ThiS protein]  (cytosol)
   Genes: 1169374.3.341_15.peg

14. Thiazole synthase
   1-deoxy-D-xylulose 5-phosphate + Iminoglycine + Thiocarboxy-[ThiS protein] ⇌ 2-[(2R,5Z)-2-Carboxy-4-methylthiazol-5(2H)-ylidene]ethyl phosphate + 2 Water + proton + [ThiS protein]  (cytosol)
   Genes: 1169374.3.4179.peg

15. thiazole phosphate synthesis
   ATP + L-cysteine + 1-deoxy-D-xylulose 5-phosphate + L-tyrosine → 4-Hydroxy-benzyl alcohol + 4-Methyl-5-(2-phosphoethyl)-thiazole + L-alanine + AMP + Carbon dioxide + Water + proton + Diphosphate  (cytosol)
   Genes: WI9_RS04465 and unknown gene and WI9_RS04455 and unknown genes and (WI9_RS04460 or WP_001166250.1)

Subsystem: Thiamine metabolism